One subsystem of SRR9220595.asm1 (Gibbons-Lab/2021_microbiome_course_data), a genome-scale metabolic model of an organism or community that the file does not name: 8 reactions and 6 genes.
The model file names no subsystems; reactions are grouped by the subsystem or pathway that their identifiers have in BiGG, VMH, KEGG or MetaCyc, so a group may be only a fragment of its pathway.

1. Adenosylcobinamide-phosphate synthase, EC 6.3.1.10
   Adenosyl-cobyric acid + 1-Aminopropan-2-ol + ATP → Adenosyl cobinamide + ADP + H+ + Phosphate  (cytosol)
   Genes: k141_40_7
   KEGG R07302; MetaNetX MNXR95438

2. Adenosylcobinamide-phosphate synthase, EC 6.3.1.10
   Adenosyl-cobyric acid + D-1-Aminopropan-2-ol O-phosphate + ATP → Adenosyl cobinamide phosphate + ADP + H+ + Phosphate  (cytosol)
   Genes: k141_40_7 or k141_428_1
   Rhea 21896, 21897; KEGG R06529; MetaNetX MNXR95439

3. Hydroxymethylpyrimidine kinase (CTP)
   4-Amino-5-hydroxymethyl-2-methylpyrimidine + CTP → 4-Amino-2-methyl-5-phosphomethylpyrimidine + CDP + H+  (cytosol)
   Genes: k141_393_10
   MetaNetX MNXR143165

4. Hydroxymethylpyrimidine kinase (UTP)
   4-Amino-5-hydroxymethyl-2-methylpyrimidine + UTP → 4-Amino-2-methyl-5-phosphomethylpyrimidine + H+ + UDP  (cytosol)
   Genes: k141_393_10
   MetaNetX MNXR143166

5. Hydroxymethylpyrimidine kinase (GTP)
   4-Amino-5-hydroxymethyl-2-methylpyrimidine + GTP → 4-Amino-2-methyl-5-phosphomethylpyrimidine + GDP + H+  (cytosol)
   Genes: k141_393_10
   MetaNetX MNXR143167

6. 5,10-methylenetetrahydrofolate reductase (FADH2), EC 1.7.99.5
   FADH2 + H+ + 5,10-Methylenetetrahydrofolate → 5-Methyltetrahydrofolate + FAD  (cytosol)
   Genes: k141_46_9
   MetaNetX MNXR101753

7. Phosphopantothenate-cysteine ligase, EC 6.3.2.5
   D-4'-Phosphopantothenate + CTP + L-Cysteine → N-((R)-4-Phosphopantothenoyl)-L-cysteine + CDP + H+ + Phosphate  (cytosol)
   Genes: k141_739_80
   MetaNetX MNXR103118

8. Protoporphyrinogen oxidase (anaerobic, menaquinone)
   3 Menaquinone 8 + Protoporphyrinogen IX → 3 Menaquinol 8 + Protoporphyrin  (cytosol)
   Genes: k141_504_79
   Rhea 30575, 30576; MetaNetX MNXR103129

Genes: k141_40_7, k141_428_1, k141_393_10, k141_46_9, k141_739_80, k141_504_79

Subsystem: Vitamins and Cofactor Biosynthesis